726.440 (emmamglass/PATHGENN): Pentose phosphate pathway
Organism: Haemophilus haemolyticus
15 reactions and 19 genes.
The model file names no subsystems; reactions are grouped by the subsystem or pathway that their identifiers have in BiGG, VMH, KEGG or MetaCyc, so a group may be only a fragment of its pathway.
Gene identifiers with a prefix, such as salx:SALLE_v1c03860, appear to be sequence matches in KEGG and can belong to other species.

1. Phosphoglucomutase (rxn34262_c), EC 5.4.2.2, 5.4.2.7
   Ribose 1-phosphate ⇌ alpha-D-Ribose 5-phosphate  (cytosol)
   Genes: salx:SALLE_v1c03860

2. Transketolase (rxn34273_c), EC 2.2.1.1
   D-Xylulose5-phosphate + alpha-D-Ribose 5-phosphate ⇌ Glyceraldehyde3-phosphate + Sedoheptulose7-phosphate  (cytosol)
   Genes: hhz:NCTC10839_00737

3. D-Fructose 6-phosphate:D-glyceraldehyde-3-phosphate glycolaldehyde transferase (rxn27536_c), EC 2.2.1.1
   D-Xylulose5-phosphate + D-Erythrose4-phosphate ⇌ Glyceraldehyde3-phosphate + 6-O-phosphonato-beta-D-fructofuranose  (cytosol)
   Genes: hhz:NCTC10839_00737

4. 2-Deoxy-D-Ribose-5-Phosphate Acetaldehyde-Lyase (D-Glyceraldehyde-3-Phosphate-Forming) (rxn00784_c), EC 4.1.2.4
   deoxyribose-5-phosphate ⇌ Acetaldehyde + Glyceraldehyde3-phosphate  (cytosol)
   Genes: tid:Thein_0176 or hit:NTHI1280

5. Transaldolase (rxn33318_c), EC 2.2.1.2
   Glyceraldehyde3-phosphate + Sedoheptulose7-phosphate ⇌ D-fructose-6-phosphate + D-Erythrose4-phosphate  (cytosol)
   Genes: hhz:NCTC10839_00271

6. Ribokinase (rxn33469_c), EC 2.7.1.15
   D-Ribose + ATP ⇌ ADP + H+ + ribose-5-phosphate  (cytosol)
   Genes: pvg:CRN77_11395 or cfq:C2U38_13425 or mbj:KQ51_01759 or hip:CGSHiEE_00465

7. 5-phosphoribose isomerase (rxn38284_c), EC 5.3.1.6
   ribose-5-phosphate ⇌ D-Ribulose5-phosphate  (cytosol)
   Genes: hay:C3V42_02855 or pcay:FRD00_24375

8. Erythrose-4-Phosphate Epimerase (rxn28146_c), EC 5.1.3.1
   D-Ribulose5-phosphate ⇌ D-Xylulose5-phosphate  (cytosol)
   Genes: hik:HifGL_000208 or hip:CGSHiEE_08235

9. Phosphogluconate Dehydrogenase (Decarboxylating) (rxn38009_c), EC 1.1.1.351, 1.1.1.44
   NADP + 6-Phospho-D-gluconate ⇌ NADPH + CO2 + D-Ribulose5-phosphate  (cytosol)
   Genes: hay:C3V42_03585 or mkr:MKOR_00050

10. 5-phosphoribose pyrophosphorylase (rxn38273_c), EC 2.7.6.1
   ATP + ribose-5-phosphate ⇌ AMP + H+ + PRPP  (cytosol)
   Genes: hik:HifGL_001276

11. Deoxyribokinase (rxn01987_c), EC 2.7.1.15
   deoxyribose-5-phosphate + ADP + H+ ⇌ Thyminose + ATP  (cytosol)
   Genes: pvg:CRN77_11395 or cfq:C2U38_13425 or mbj:KQ51_01759 or hip:CGSHiEE_00465

12. 6-phosphoglucose dehydrogenase (rxn38115_c), EC 1.1.1.49
   NADP + beta-D-Glucose 6-phosphate ⇌ NADPH + H+ + 6-phospho-D-glucono-1-5-lactone  (cytosol)
   Genes: hhz:NCTC10839_00387

13. 6-Phosphogluconolactonase (rxn19018_c), EC 3.1.1.31
   6-phospho-D-glucono-1-5-lactone + H2O ⇌ 6-Phospho-D-gluconate + H+  (cytosol)
   Genes: hip:CGSHiEE_00195

14. ATP:(R)-glycerate 2-phosphotransferase (rxn27876_c), EC 2.7.1.-, 2.7.1.165, 2.7.1.31
   Glycerate + ATP ⇌ ADP + H+ + 2-Phospho-D-glycerate  (cytosol)
   Genes: tni:TVNIR_3182

15. D-Ribose 1,5-phosphomutase (rxn00778_c), EC 5.4.2.2, 5.4.2.7
   Ribose 1-phosphate → ribose-5-phosphate  (cytosol)

Genes: hhz:NCTC10839_00737, hip:CGSHiEE_00195, salx:SALLE_v1c03860, hik:HifGL_000208, hip:CGSHiEE_08235, pvg:CRN77_11395, cfq:C2U38_13425, mbj:KQ51_01759, hip:CGSHiEE_00465, hhz:NCTC10839_00387, hay:C3V42_03585, mkr:MKOR_00050, hay:C3V42_02855, pcay:FRD00_24375, tid:Thein_0176, hit:NTHI1280, hik:HifGL_001276, tni:TVNIR_3182, hhz:NCTC10839_00271